Glycolysis / Gluconeogenesis in Levilactobacillus brevis AG48
Subsystem of Lactobacillus brevis AG48 (Tjmoutinho/Lactobacillus), a genome-scale metabolic model of Levilactobacillus brevis AG48. It holds 21 reactions and 31 genes.
The model file names no subsystems; reactions are grouped by the subsystem or pathway that their identifiers have in BiGG, VMH, KEGG or MetaCyc, so a group may be only a fragment of its pathway.

reaction | equation | compartment | EC | gene rule | PMID
ITP:oxaloacetate carboxy-lyase (adding ITP; phosphoenolpyruvate-forming) | Oxaloacetate + ITP ⇌ CO2 + Phosphoenolpyruvate + IDP | cytosol | 4.1.1.32 | 1384064_._3_._peg_._270 | -
ATP:pyruvate 2-O-phosphotransferase | ATP + Pyruvate ⇌ ADP + Phosphoenolpyruvate + H+ | cytosol | 2.7.1.40 | 1384064_._3_._peg_._60 | -
2-phospho-D-glycerate hydro-lyase (phosphoenolpyruvate-forming) | 2-Phospho-D-glycerate ⇌ H2O + Phosphoenolpyruvate | cytosol | 4.2.1.11 | 1384064_._3_._peg_._573 | -
Salicin 6-phosphate glucohydrolase | H2O + Salicin-6P → beta-D-Glucose 6-phosphate + Saligenin | cytosol | 3.2.1.86 | 1384064_._3_._peg_._774 or 1384064_._3_._peg_._774 | -
beta-D-Glucose 6-phosphate ketol-isomerase | beta-D-Glucose 6-phosphate ⇌ D-fructose-6-phosphate | cytosol | 5.3.1.9 | 1384064_._3_._peg_._512 | -
ATP:beta-D-glucose 6-phosphotransferase | ATP + beta-D-Glucose ⇌ ADP + H+ + beta-D-Glucose 6-phosphate | cytosol | 2.7.1.1, 2.7.1.2 | 1384064_._3_._peg_._299 | -
alpha-D-Glucose 6-phosphate ketol-isomerase | D-glucose-6-phosphate ⇌ beta-D-Glucose 6-phosphate | cytosol | 5.1.3.15, 5.3.1.9 | 1384064_._3_._peg_._512 | -
D-Glyceraldehyde-3-phosphate:NAD+ oxidoreductase(phosphorylating) | NAD + Phosphate + Glyceraldehyde3-phosphate ⇌ NADH + H+ + 1,3-Bisphospho-D-glycerate | cytosol | 1.2.1.12, 1.2.1.59 | 1384064_._3_._peg_._576 | -
ATP:3-phospho-D-glycerate 1-phosphotransferase | ATP + 3-Phosphoglycerate ⇌ ADP + 1,3-Bisphospho-D-glycerate | cytosol | 2.7.2.3 | 1384064_._3_._peg_._575 | -
GTP:oxaloacetate carboxy-lyase (adding GTP;phosphoenolpyruvate-forming) | Oxaloacetate + GTP → CO2 + GDP + Phosphoenolpyruvate | cytosol | 4.1.1.32 | 1384064_._3_._peg_._270 | -
(S)-Lactate:NAD+ oxidoreductase | NAD + L-Lactate ⇌ NADH + Pyruvate + H+ | cytosol | 1.1.1.27 | (1384064_._3_._peg_._2102 or 1384064_._3_._peg_._711) or (1384064_._3_._peg_._2102 or 1384064_._3_._peg_._711) | -
pyruvate:thiamin diphosphate acetaldehydetransferase (decarboxylating) | Pyruvate + TPP + H+ → CO2 + 2-Hydroxyethyl-ThPP | cytosol | 1.2.4.1, 2.2.1.6, 4.1.1.1 | (1384064_._3_._peg_._745 or 1384064_._3_._peg_._746) or (1384064_._3_._peg_._2098 and 1384064_._3_._peg_._2099) | -
2-(alpha-Hydroxyethyl)thiamine diphosphate:lipoamide | Lipoamide + 2-Hydroxyethyl-ThPP ⇌ TPP + S-Acetyldihydrolipoamide | cytosol | 1.2.4.1 | 1384064_._3_._peg_._2098 and 1384064_._3_._peg_._2099 | -
acetyl-CoA:enzyme N6-(dihydrolipoyl)lysine S-acetyltransferase | Acetyl-CoA + Dihydrolipoamide ⇌ CoA + S-Acetyldihydrolipoamide | cytosol | 2.3.1.12 | 1384064_._3_._peg_._2100 | -
D-glyceraldehyde-3-phosphate aldose-ketose-isomerase | Glyceraldehyde3-phosphate ⇌ Glycerone-phosphate | cytosol | 5.3.1.1 | 1384064_._3_._peg_._574 | -
D-Glucose-1-phosphate:D-glucose-1-phosphate 6-phosphotransferase | 2 H+ + 2 Glucose-1-phosphate ⇌ D-Glucose + alpha-D-glucose-1,6-biphosphate | cytosol | 2.7.1.41 | 1384064_._3_._peg_._1110 or 1384064_._3_._peg_._798 or 1384064_._3_._peg_._909 | -
D-glucose 1-epimerase | D-Glucose ⇌ beta-D-Glucose | cytosol | 5.1.3.3 | 1384064_._3_._peg_._1628 or 1384064_._3_._peg_._874 | -
Arbutin 6-phosphate glucohydrolase | H2O + Arbutin-6P → Quinol + beta-D-Glucose 6-phosphate | cytosol | 3.2.1.86 | 1384064_._3_._peg_._774 or 1384064_._3_._peg_._774 | -
2-Phospho-D-glycerate 2,3-phosphomutase | 2-Phospho-D-glycerate ⇌ 3-Phosphoglycerate | cytosol | 5.4.2.1, 5.4.2.11, 5.4.2.12 | 1384064_._3_._peg_._1500 or 1384064_._3_._peg_._664 | -
Ethanol:NAD+ oxidoreductase | NAD + Ethanol ⇌ NADH + H+ + Acetaldehyde | cytosol | 1.1.1.1, 1.1.1.71 | (1384064_._3_._peg_._1119 or 1384064_._3_._peg_._1392 or 1384064_._3_._peg_._166 or 1384064_._3_._peg_._320 or 1384064_._3_._peg_._986) or (1384064_._3_._peg_._1119 or 1384064_._3_._peg_._1392 or 1384064_._3_._peg_._166 or 1384064_._3_._peg_._320 or 1384064_._3_._peg_._986) | -
alpha-D-Glucose 1-phosphate 1,6-phosphomutase | Glucose-1-phosphate ⇌ D-glucose-6-phosphate | cytosol | 5.4.2.2, 5.4.2.5 | 1384064_._3_._peg_._1629 or (1384064_._3_._peg_._1613 or 1384064_._3_._peg_._1992) | -

Genes: 1384064_._3_._peg_._2098, 1384064_._3_._peg_._2099, 1384064_._3_._peg_._270, 1384064_._3_._peg_._60, 1384064_._3_._peg_._774, 1384064_._3_._peg_._576, 1384064_._3_._peg_._512, 1384064_._3_._peg_._2102, 1384064_._3_._peg_._711, 1384064_._3_._peg_._574, 1384064_._3_._peg_._2100, 1384064_._3_._peg_._299, 1384064_._3_._peg_._1110, 1384064_._3_._peg_._798, 1384064_._3_._peg_._909, 1384064_._3_._peg_._575, 1384064_._3_._peg_._1500, 1384064_._3_._peg_._664, 1384064_._3_._peg_._1119, 1384064_._3_._peg_._1392, 1384064_._3_._peg_._166, 1384064_._3_._peg_._320, 1384064_._3_._peg_._986, 1384064_._3_._peg_._745, 1384064_._3_._peg_._746, 1384064_._3_._peg_._573, 1384064_._3_._peg_._1629, 1384064_._3_._peg_._1613, 1384064_._3_._peg_._1992, 1384064_._3_._peg_._1628, 1384064_._3_._peg_._874